One subsystem of GECKO model of The Consensus Genome-Scale Metabolic Model of Yeast (SchubertP/DeleteriousGenes), a genome-scale metabolic model of Saccharomyces cerevisiae S288C: 78 reactions.

1. 1-acylglycerophosphocholine (16:0) transport, ER membrane-lipid particle
   1-acylglycerophosphocholine (16:0) [endoplasmic reticulum membrane] <-> 1-acylglycerophosphocholine (16:0) [lipid particle]

2. 1-acylglycerophosphocholine (16:1) transport, ER membrane-lipid particle
   1-acylglycerophosphocholine (16:1) [endoplasmic reticulum membrane] <-> 1-acylglycerophosphocholine (16:1) [lipid particle]

3. 1-acylglycerophosphocholine (18:0) transport, ER membrane-lipid particle
   1-acylglycerophosphocholine (18:0) [endoplasmic reticulum membrane] <-> 1-acylglycerophosphocholine (18:0) [lipid particle]

4. 1-acylglycerophosphocholine (18:1) transport, ER membrane-lipid particle
   1-acylglycerophosphocholine (18:1) [endoplasmic reticulum membrane] <-> 1-acylglycerophosphocholine (18:1) [lipid particle]

5. 1-acylglycerophosphoethanolamine (16:0) transport, ER membrane-lipid particle
   1-acylglycerophosphoethanolamine (16:0) [endoplasmic reticulum membrane] <-> 1-acylglycerophosphoethanolamine (16:0) [lipid particle]

6. 1-acylglycerophosphoethanolamine (16:1) transport, ER membrane-lipid particle
   1-acylglycerophosphoethanolamine (16:1) [endoplasmic reticulum membrane] <-> 1-acylglycerophosphoethanolamine (16:1) [lipid particle]

7. 1-acylglycerophosphoethanolamine (18:0) transport, ER membrane-lipid particle
   1-acylglycerophosphoethanolamine (18:0) [endoplasmic reticulum membrane] <-> 1-acylglycerophosphoethanolamine (18:0) [lipid particle]

8. 1-acylglycerophosphoethanolamine (18:1) transport, ER membrane-lipid particle
   1-acylglycerophosphoethanolamine (18:1) [endoplasmic reticulum membrane] <-> 1-acylglycerophosphoethanolamine (18:1) [lipid particle]

9. laurate transport, ER membrane-lipid particle
   laurate [endoplasmic reticulum membrane] <-> laurate [lipid particle]

10. episterol transport, ER membrane-lipid particle
   episterol [endoplasmic reticulum membrane] <-> episterol [lipid particle]

11. fecosterol transport, ER membrane-lipid particle
   fecosterol [endoplasmic reticulum membrane] <-> fecosterol [lipid particle]

12. cerotic acid transport, ER membrane-lipid particle
   cerotic acid [endoplasmic reticulum membrane] <-> cerotic acid [lipid particle]

13. lanosterol transport, ER membrane-lipid particle
   lanosterol [endoplasmic reticulum membrane] <-> lanosterol [lipid particle]

14. lignoceric acid transport, ER membrane-lipid particle
   lignoceric acid [endoplasmic reticulum membrane] <-> lignoceric acid [lipid particle]

15. phosphatidate (1-16:0, 2-18:1) transport, lipid particle-ER membrane
   phosphatidate (1-16:0, 2-18:1) [lipid particle] <-> phosphatidate (1-16:0, 2-18:1) [endoplasmic reticulum membrane]

16. phosphatidate (1-16:1, 2-18:1) transport, lipid particle-ER membrane
   phosphatidate (1-16:1, 2-18:1) [lipid particle] <-> phosphatidate (1-16:1, 2-18:1) [endoplasmic reticulum membrane]

17. phosphatidate (1-18:0, 2-18:1) transport, lipid particle-ER membrane
   phosphatidate (1-18:0, 2-18:1) [lipid particle] <-> phosphatidate (1-18:0, 2-18:1) [endoplasmic reticulum membrane]

18. phosphatidate (1-18:1, 2-18:1) transport, lipid particle-ER membrane
   phosphatidate (1-18:1, 2-18:1) [lipid particle] <-> phosphatidate (1-18:1, 2-18:1) [endoplasmic reticulum membrane]

19. phosphatidylcholine (1-16:0, 2-16:1) transport, ER membrane-lipid particle
   phosphatidylcholine (1-16:0, 2-16:1) [endoplasmic reticulum membrane] <-> phosphatidylcholine (1-16:0, 2-16:1) [lipid particle]

20. phosphatidylcholine (1-16:0, 2-18:1) transport, ER membrane-lipid particle
   phosphatidylcholine (1-16:0, 2-18:1) [endoplasmic reticulum membrane] <-> phosphatidylcholine (1-16:0, 2-18:1) [lipid particle]

21. phosphatidylcholine (1-16:1, 2-16:1) transport, ER membrane-lipid particle
   phosphatidylcholine (1-16:1, 2-16:1) [endoplasmic reticulum membrane] <-> phosphatidylcholine (1-16:1, 2-16:1) [lipid particle]

22. phosphatidylcholine (1-16:1, 2-18:1) transport, ER membrane-lipid particle
   phosphatidylcholine (1-16:1, 2-18:1) [endoplasmic reticulum membrane] <-> phosphatidylcholine (1-16:1, 2-18:1) [lipid particle]

23. phosphatidylcholine (1-18:0, 2-16:1) transport, ER membrane-lipid particle
   phosphatidylcholine (1-18:0, 2-16:1) [endoplasmic reticulum membrane] <-> phosphatidylcholine (1-18:0, 2-16:1) [lipid particle]

24. phosphatidylcholine (1-18:0, 2-18:1) transport, ER membrane-lipid particle
   phosphatidylcholine (1-18:0, 2-18:1) [endoplasmic reticulum membrane] <-> phosphatidylcholine (1-18:0, 2-18:1) [lipid particle]

25. phosphatidylcholine (1-18:1, 2-16:1) transport, ER membrane-lipid particle
   phosphatidylcholine (1-18:1, 2-16:1) [endoplasmic reticulum membrane] <-> phosphatidylcholine (1-18:1, 2-16:1) [lipid particle]

26. phosphatidylcholine (1-18:1, 2-18:1) transport, ER membrane-lipid particle
   phosphatidylcholine (1-18:1, 2-18:1) [endoplasmic reticulum membrane] <-> phosphatidylcholine (1-18:1, 2-18:1) [lipid particle]

27. phosphatidylethanolamine (1-16:0, 2-16:1) transport, ER membrane-lipid particle
   phosphatidylethanolamine (1-16:0, 2-16:1) [endoplasmic reticulum membrane] <-> phosphatidylethanolamine (1-16:0, 2-16:1) [lipid particle]

28. phosphatidylethanolamine (1-16:0, 2-18:1) transport, ER membrane-lipid particle
   phosphatidylethanolamine (1-16:0, 2-18:1) [endoplasmic reticulum membrane] <-> phosphatidylethanolamine (1-16:0, 2-18:1) [lipid particle]

29. phosphatidylethanolamine (1-16:1, 2-16:1) transport, ER membrane-lipid particle
   phosphatidylethanolamine (1-16:1, 2-16:1) [endoplasmic reticulum membrane] <-> phosphatidylethanolamine (1-16:1, 2-16:1) [lipid particle]

30. phosphatidylethanolamine (1-16:1, 2-18:1) transport, ER membrane-lipid particle
   phosphatidylethanolamine (1-16:1, 2-18:1) [endoplasmic reticulum membrane] <-> phosphatidylethanolamine (1-16:1, 2-18:1) [lipid particle]

31. phosphatidylethanolamine (1-18:0, 2-16:1) transport, ER membrane-lipid particle
   phosphatidylethanolamine (1-18:0, 2-16:1) [endoplasmic reticulum membrane] <-> phosphatidylethanolamine (1-18:0, 2-16:1) [lipid particle]

32. phosphatidylethanolamine (1-18:0, 2-18:1) transport, ER membrane-lipid particle
   phosphatidylethanolamine (1-18:0, 2-18:1) [endoplasmic reticulum membrane] <-> phosphatidylethanolamine (1-18:0, 2-18:1) [lipid particle]

33. phosphatidylethanolamine (1-18:1, 2-16:1) transport, ER membrane-lipid particle
   phosphatidylethanolamine (1-18:1, 2-16:1) [endoplasmic reticulum membrane] <-> phosphatidylethanolamine (1-18:1, 2-16:1) [lipid particle]

34. phosphatidylethanolamine (1-18:1, 2-18:1) transport, ER membrane-lipid particle
   phosphatidylethanolamine (1-18:1, 2-18:1) [endoplasmic reticulum membrane] <-> phosphatidylethanolamine (1-18:1, 2-18:1) [lipid particle]

35. episteryl oleate transport, ER membrane-lipid particle
   episteryl oleate [endoplasmic reticulum membrane] <-> episteryl oleate [lipid particle]

36. episteryl palmitoleate transport, ER membrane-lipid particle
   episteryl palmitoleate [endoplasmic reticulum membrane] <-> episteryl palmitoleate [lipid particle]

37. fecosteryl oleate transport, ER membrane-lipid particle
   fecosteryl oleate [endoplasmic reticulum membrane] <-> fecosteryl oleate [lipid particle]

38. fecosteryl palmitoleate transport, ER membrane-lipid particle
   fecosteryl palmitoleate [endoplasmic reticulum membrane] <-> fecosteryl palmitoleate [lipid particle]

39. lanosteryl oleate transport, ER membrane-lipid particle
   lanosteryl oleate [endoplasmic reticulum membrane] <-> lanosteryl oleate [lipid particle]

40. lanosteryl palmitoleate transport, ER membrane-lipid particle
   lanosteryl palmitoleate [endoplasmic reticulum membrane] <-> lanosteryl palmitoleate [lipid particle]

41. ergosteryl oleate transport, ER membrane-lipid particle
   ergosteryl oleate [endoplasmic reticulum membrane] <-> ergosteryl oleate [lipid particle]

42. ergosteryl palmitoleate transport, ER membrane-lipid particle
   ergosteryl palmitoleate [endoplasmic reticulum membrane] <-> ergosteryl palmitoleate [lipid particle]

43. zymosteryl oleate transport, ER membrane-lipid particle
   zymosteryl oleate [endoplasmic reticulum membrane] <-> zymosteryl oleate [lipid particle]

44. zymosteryl palmitoleate transport, ER membrane-lipid particle
   zymosteryl palmitoleate [endoplasmic reticulum membrane] <-> zymosteryl palmitoleate [lipid particle]

45. TAG (1-16:0, 2-16:1, 3-16:0) transport, ER membrane-lipid particle
   triglyceride (1-16:0, 2-16:1, 3-16:0) [endoplasmic reticulum membrane] <-> triglyceride (1-16:0, 2-16:1, 3-16:0) [lipid particle]

46. TAG (1-16:0, 2-16:1, 3-16:1) transport, ER membrane-lipid particle
   triglyceride (1-16:0, 2-16:1, 3-16:1) [endoplasmic reticulum membrane] <-> triglyceride (1-16:0, 2-16:1, 3-16:1) [lipid particle]

47. TAG (1-16:0, 2-16:1, 3-18:0) transport, ER membrane-lipid particle
   triglyceride (1-16:0, 2-16:1, 3-18:0) [endoplasmic reticulum membrane] <-> triglyceride (1-16:0, 2-16:1, 3-18:0) [lipid particle]

48. TAG (1-16:0, 2-16:1, 3-18:1) transport, ER membrane-lipid particle
   triglyceride (1-16:0, 2-16:1, 3-18:1) [endoplasmic reticulum membrane] <-> triglyceride (1-16:0, 2-16:1, 3-18:1) [lipid particle]

49. TAG (1-16:0, 2-18:1, 3-16:0) transport, ER membrane-lipid particle
   triglyceride (1-16:0, 2-18:1, 3-16:0) [endoplasmic reticulum membrane] <-> triglyceride (1-16:0, 2-18:1, 3-16:0) [lipid particle]

50. TAG (1-16:0, 2-18:1, 3-16:1) transport, ER membrane-lipid particle
   triglyceride (1-16:0, 2-18:1, 3-16:1) [endoplasmic reticulum membrane] <-> triglyceride (1-16:0, 2-18:1, 3-16:1) [lipid particle]

51. TAG (1-16:0, 2-18:1, 3-18:0) transport, ER membrane-lipid particle
   triglyceride (1-16:0, 2-18:1, 3-18:0) [endoplasmic reticulum membrane] <-> triglyceride (1-16:0, 2-18:1, 3-18:0) [lipid particle]

52. TAG (1-16:0, 2-18:1, 3-18:1) transport, ER membrane-lipid particle
   triglyceride (1-16:0, 2-18:1, 3-18:1) [endoplasmic reticulum membrane] <-> triglyceride (1-16:0, 2-18:1, 3-18:1) [lipid particle]

53. TAG (1-16:1, 2-16:1, 3-16:0) transport, ER membrane-lipid particle
   triglyceride (1-16:1, 2-16:1, 3-16:0) [endoplasmic reticulum membrane] <-> triglyceride (1-16:1, 2-16:1, 3-16:0) [lipid particle]

54. TAG (1-16:1, 2-16:1, 3-16:1) transport, ER membrane-lipid particle
   triglyceride (1-16:1, 2-16:1, 3-16:1) [endoplasmic reticulum membrane] <-> triglyceride (1-16:1, 2-16:1, 3-16:1) [lipid particle]

55. TAG (1-16:1, 2-16:1, 3-18:0) transport, ER membrane-lipid particle
   triglyceride (1-16:1, 2-16:1, 3-18:0) [endoplasmic reticulum membrane] <-> triglyceride (1-16:1, 2-16:1, 3-18:0) [lipid particle]

56. TAG (1-16:1, 2-16:1, 3-18:1) transport, ER membrane-lipid particle
   triglyceride (1-16:1, 2-16:1, 3-18:1) [endoplasmic reticulum membrane] <-> triglyceride (1-16:1, 2-16:1, 3-18:1) [lipid particle]

57. TAG (1-16:1, 2-18:1, 3-16:0) transport, ER membrane-lipid particle
   triglyceride (1-16:1, 2-18:1, 3-16:0) [endoplasmic reticulum membrane] <-> triglyceride (1-16:1, 2-18:1, 3-16:0) [lipid particle]

58. TAG (1-16:1, 2-18:1, 3-16:1) transport, ER membrane-lipid particle
   triglyceride (1-16:1, 2-18:1, 3-16:1) [endoplasmic reticulum membrane] <-> triglyceride (1-16:1, 2-18:1, 3-16:1) [lipid particle]

59. TAG (1-16:1, 2-18:1, 3-18:0) transport, ER membrane-lipid particle
   triglyceride (1-16:1, 2-18:1, 3-18:0) [endoplasmic reticulum membrane] <-> triglyceride (1-16:1, 2-18:1, 3-18:0) [lipid particle]

60. TAG (1-16:1, 2-18:1, 3-18:1) transport, ER membrane-lipid particle
   triglyceride (1-16:1, 2-18:1, 3-18:1) [endoplasmic reticulum membrane] <-> triglyceride (1-16:1, 2-18:1, 3-18:1) [lipid particle]

61. TAG (1-18:0, 2-16:1, 3-16:0) transport, ER membrane-lipid particle
   triglyceride (1-18:0, 2-16:1, 3-16:0) [endoplasmic reticulum membrane] <-> triglyceride (1-18:0, 2-16:1, 3-16:0) [lipid particle]

62. TAG (1-18:0, 2-16:1, 3-16:1) transport, ER membrane-lipid particle
   triglyceride (1-18:0, 2-16:1, 3-16:1) [endoplasmic reticulum membrane] <-> triglyceride (1-18:0, 2-16:1, 3-16:1) [lipid particle]

63. TAG (1-18:0, 2-16:1, 3-18:0) transport, ER membrane-lipid particle
   triglyceride (1-18:0, 2-16:1, 3-18:0) [endoplasmic reticulum membrane] <-> triglyceride (1-18:0, 2-16:1, 3-18:0) [lipid particle]

64. TAG (1-18:0, 2-16:1, 3-18:1) transport, ER membrane-lipid particle
   triglyceride (1-18:0, 2-16:1, 3-18:1) [endoplasmic reticulum membrane] <-> triglyceride (1-18:0, 2-16:1, 3-18:1) [lipid particle]

65. TAG (1-18:0, 2-18:1, 3-16:0) transport, ER membrane-lipid particle
   triglyceride (1-18:0, 2-18:1, 3-16:0) [endoplasmic reticulum membrane] <-> triglyceride (1-18:0, 2-18:1, 3-16:0) [lipid particle]

66. TAG (1-18:0, 2-18:1, 3-16:1) transport, ER membrane-lipid particle
   triglyceride (1-18:0, 2-18:1, 3-16:1) [endoplasmic reticulum membrane] <-> triglyceride (1-18:0, 2-18:1, 3-16:1) [lipid particle]

67. TAG (1-18:0, 2-18:1, 3-18:0) transport, ER membrane-lipid particle
   triglyceride (1-18:0, 2-18:1, 3-18:0) [endoplasmic reticulum membrane] <-> triglyceride (1-18:0, 2-18:1, 3-18:0) [lipid particle]

68. TAG (1-18:0, 2-18:1, 3-18:1) transport, ER membrane-lipid particle
   triglyceride (1-18:0, 2-18:1, 3-18:1) [endoplasmic reticulum membrane] <-> triglyceride (1-18:0, 2-18:1, 3-18:1) [lipid particle]

69. TAG (1-18:1, 2-16:1, 3-16:0) transport, ER membrane-lipid particle
   triglyceride (1-18:1, 2-16:1, 3-16:0) [endoplasmic reticulum membrane] <-> triglyceride (1-18:1, 2-16:1, 3-16:0) [lipid particle]

70. TAG (1-18:1, 2-16:1, 3-16:1) transport, ER membrane-lipid particle
   triglyceride (1-18:1, 2-16:1, 3-16:1) [endoplasmic reticulum membrane] <-> triglyceride (1-18:1, 2-16:1, 3-16:1) [lipid particle]

71. TAG (1-18:1, 2-16:1, 3-18:0) transport, ER membrane-lipid particle
   triglyceride (1-18:1, 2-16:1, 3-18:0) [endoplasmic reticulum membrane] <-> triglyceride (1-18:1, 2-16:1, 3-18:0) [lipid particle]

72. TAG (1-18:1, 2-16:1, 3-18:1) transport, ER membrane-lipid particle
   triglyceride (1-18:1, 2-16:1, 3-18:1) [endoplasmic reticulum membrane] <-> triglyceride (1-18:1, 2-16:1, 3-18:1) [lipid particle]

73. TAG (1-18:1, 2-18:1, 3-16:0) transport, ER membrane-lipid particle
   triglyceride (1-18:1, 2-18:1, 3-16:0) [endoplasmic reticulum membrane] <-> triglyceride (1-18:1, 2-18:1, 3-16:0) [lipid particle]

74. TAG (1-18:1, 2-18:1, 3-16:1) transport, ER membrane-lipid particle
   triglyceride (1-18:1, 2-18:1, 3-16:1) [endoplasmic reticulum membrane] <-> triglyceride (1-18:1, 2-18:1, 3-16:1) [lipid particle]

75. TAG (1-18:1, 2-18:1, 3-18:0) transport, ER membrane-lipid particle
   triglyceride (1-18:1, 2-18:1, 3-18:0) [endoplasmic reticulum membrane] <-> triglyceride (1-18:1, 2-18:1, 3-18:0) [lipid particle]

76. TAG (1-18:1, 2-18:1, 3-18:1) transport, ER membrane-lipid particle
   triglyceride (1-18:1, 2-18:1, 3-18:1) [endoplasmic reticulum membrane] <-> triglyceride (1-18:1, 2-18:1, 3-18:1) [lipid particle]

77. myristate transport, ER membrane-lipid particle
   myristate [endoplasmic reticulum membrane] <-> myristate [lipid particle]

78. zymosterol transport, ER membrane-lipid particle
   zymosterol [endoplasmic reticulum membrane] <-> zymosterol [lipid particle]

Subsystem: Transport [erm, lp]